C_reinhardtii_iCre1355_auto (ankueken/network_reduction_by_balanced_complexes), a genome-scale metabolic model of Chlamydomonas reinhardtii: subsystems with one or two reactions

1. Non-growth associated ATP maintenance
   ATP + H2O => ADP + H+ + Phosphate  (cytosol)
Subsystem: ATP maintenance

1. Callose synthase
   H2O + 2 UDP-glucose => 1,3-beta-D-Glucan (Callose) + 2 H+ + 2 UDP  (cytosol)
   Genes: Cre03.g185350.t1.1 or Cre03.g185000.t1.1 or Cre04.g214650.t1.1 or Cre03.g183700.t1.1 or Cre06.g302050.t1.2 or Cre13.g574900.t1.2 or Cre03.g198200.t1.1
Subsystem: Callose biosynthesis

1. cytochrome P-450 reductase, cytosol, EC 1.6.2.4
   Oxidized flavoprotein (cytochrome P-450) + H+ + NADPH => Reduced flavoprotein (cytochrome P-450) + NADP+  (cytosol)
   Genes: Cre01.g039350.t1.2
2. cytochrome P-450 reductase, cytosol, EC 1.6.2.4
   Reduced flavoprotein (cytochrome P-450) + NADP+ => Oxidized flavoprotein (cytochrome P-450) + H+ + NADPH  (cytosol)
   Genes: Cre01.g039350.t1.2
Subsystem: Drug metabolism - other enzymes

1. hydrogen-peroxide:hydrogen-peroxide oxidoreductase, EC 1.11.1.21, 1.11.1.6
   2 Hydrogen peroxide + O2 =>  (cytosol)
   Genes: Cre09.g417150.t1.2 or Cre01.g045700.t1.1
Subsystem: Glyoxylate and dicarboxylate metabolism

1. UTP:1-phospho-alpha-D-glucuronate uridylyltransferase
   D-Glucuronate 1-phosphate + UTP => Diphosphate + UDP-D-glucuronate  (cytosol)
   Genes: Cre14.g621751.t1.1
Subsystem: Pentose and glucuronate interconversions

1. incorporation of asn-L residue into a protein
   L-Asparagine => protein-linked asparagine residue (N-glycosylation site) + H2O  (cytosol)
Subsystem: Protein synthesis

1. spectral decomposition of design growth
   photon (380 to 750 nm, visible spectrum) [extra-organism] => 0.220794 photon (608 to 666 nm, orange/red) [chloroplast] + 0.638343 photon (659 to 684 nm, red) [thylakoid Lumen] + 0.733622 photon (662 to 691 nm, red) [thylakoid Lumen]
Subsystem: Spectral decomposition

1. geranylgeranyl-diphosphate:isopentenyl-diphosphate transtransferase (adding 5 isopentenyl units)
   Geranylgeranyl diphosphate + 5 Isopentenyl diphosphate => 5 Diphosphate + Solanesyl pyrophosphate  (chloroplast)
   Genes: Cre13.g565650.t1.2
2. (E)-octaprenyl-diphosphate:isopentenyl-diphosphate octaprenyltranstransferase
   Geranyl diphosphate + 7 Isopentenyl diphosphate => 7 Diphosphate + Solanesyl pyrophosphate  (chloroplast)
   Genes: Cre13.g565650.t1.2
Subsystem: Terpenoid backbone biosynthesis

1. Biomass (photoautotrophic) updated
   0.0370622 Acetate [cytosol] + 0.000504182 alpha-Carotene [chloroplast] + 0.866035 L-Alanyl-tRNA(Ala) [cytosol] + 0.000100836 Antheraxanthin [thylakoid Lumen] + 0.262071 L-Arabinose [cytosol] + 0.47517 L-Arginyl-tRNA(Arg) [cytosol] + 0.214593 L-Asparaginyl-tRNA(Asn) [cytosol] + 0.214593 L-Aspartyl-tRNA(Asp) [cytosol] + 0.001185 2'-O-all-cis-5,9,12,15-octadecatetraenoyl-sulfoquinovosyldiacylglycerol (2'-18:4(5,9,12,15)/18:1(11Z)/16:0) [cytosol] + 0.001185 2'-O-all-cis-5,9,12,15-octadecatetraenoyl-sulfoquinovosyldiacylglycerol (2'-18:4(5,9,12,15)/18:1(9Z)/16:0) [cytosol] + 0.00118721 2'-O-all-cis-5,9,12,15-octadecatetraenoyl-sulfoquinovosyldiacylglycerol (2'-18:4(5,9,12,15)/18:2(9Z,12Z)/16:0) [cytosol] + 0.00118944 2'-O-all-cis-5,9,12,15-octadecatetraenoyl-sulfoquinovosyldiacylglycerol (2'-18:4(5,9,12,15)/18:3(9Z,12Z,15Z)/16:0) [cytosol] + 0.00118279 2'-O-all-cis-5,9,12-octadecatrienoyl-sulfoquinovosyldiacylglycerol (2'-18:3(5,9,12)/18:1(11Z)/16:0) [cytosol] + 0.00118279 2'-O-all-cis-5,9,12-octadecatrienoyl-sulfoquinovosyldiacylglycerol (2'-18:3(5,9,12)/18:1(9Z)/16:0) [cytosol] + 0.001185 2'-O-all-cis-5,9,12-octadecatrienoyl-sulfoquinovosyldiacylglycerol (2'-18:3(5,9,12)/18:2(9Z,12Z)/16:0) [cytosol] + 0.00118722 2'-O-all-cis-5,9,12-octadecatrienoyl-sulfoquinovosyldiacylglycerol (2'-18:3(5,9,12)/18:3(9Z,12Z,15Z)/16:0) [cytosol] + 92.4316 ATP [cytosol] + 2e-06 Biotin [cytosol] + 0.0252635 Butyrate (n-C4:0) [cytosol] + 0.00141171 beta-Carotene [thylakoid Lumen] + 0.0100836 Chlorophyll a [thylakoid Lumen] + 0.0165469 Chlorophyll b [thylakoid Lumen] + 0.0563843 CTP [cytosol] + 0.00766402 L-Cysteinyl-tRNA(Cys) [cytosol] + 0.00122008 dATP [cytosol] + 0.00217815 dCTP [cytosol] + 0.0017281 Digalactosyldiacylglycerol (1-(9Z)-octadecenoyl,2-hexadecanoyl, 18:1(9Z)/16:0) [chloroplast] + 0.000299752 Digalactosyldiacylglycerol (1-(9Z)-octadecenoyl,2-(7Z)-hexadecenoyl, 18:1(9Z)/16:1(7Z)) [chloroplast] + 0.000299752 Digalactosyldiacylglycerol (1-(9Z)-octadecenoyl,2-(9Z)-hexadecenoyl, 18:1(9Z)/16:1(9Z)) [chloroplast] + 0.000400552 Digalactosyldiacylglycerol (1-(9Z)-octadecenoyl,2-(7Z,10Z)-hexadecadienoyl, 18:1(9Z)/16:2(7Z,10Z)) [chloroplast] + 0.000200717 Digalactosyldiacylglycerol (1-(9Z)-octadecenoyl,2-(4Z,7Z,10Z)-hexadecatrienoyl, 18:1(9Z)/16:3(4Z,7Z,10Z)) [chloroplast] + 0.000200717 Digalactosyldiacylglycerol (1-(9Z)-octadecenoyl,2-(7Z,10Z,13Z)-hexadecatrienoyl, 18:1(9Z)/16:3(7Z,10Z,13Z)) [chloroplast] + 0.00333054 Digalactosyldiacylglycerol (1-(9Z,12Z)-octadecadienoyl,2-hexadecanoyl, 18:2(9Z,12Z)/16:0) [chloroplast] + 0.00030041 Digalactosyldiacylglycerol (1-(9Z,12Z)-octadecadienoyl,2-(7Z)-hexadecenoyl, 18:2(9Z,12Z)/16:1(7Z)) [chloroplast] + 0.00030041 Digalactosyldiacylglycerol (1-(9Z,12Z)-octadecadienoyl,2-(9Z)-hexadecenoyl, 18:2(9Z,12Z)/16:1(9Z)) [chloroplast] + 0.000535244 Digalactosyldiacylglycerol (1-(9Z,12Z)-octadecadienoyl,2-(7Z,10Z)-hexadecadienoyl, 18:2(9Z,12Z)/16:2(7Z,10Z)) [chloroplast] + 0.000268213 Digalactosyldiacylglycerol (1-(9Z,12Z)-octadecadienoyl,2-(4Z,7Z,10Z)-hexadecatrienoyl, 18:2(9Z,12Z)/16:3(4Z,7Z,10Z)) [chloroplast] + 0.000268213 Digalactosyldiacylglycerol (1-(9Z,12Z)-octadecadienoyl,2-(7Z,10Z,13Z)-hexadecatrienoyl, 18:2(9Z,12Z)/16:3(7Z,10Z,13Z)) [chloroplast] + 0.00240328 Digalactosyldiacylglycerol (1-(9Z,12Z,15Z)-octadecatrienoyl,2-hexadecanoyl, 18:3(9Z,12Z,15Z)/16:0) [chloroplast] + 0.000536431 Digalactosyldiacylglycerol (1-(9Z,12Z,15Z)-octadecatrienoyl,2-(7Z,10Z)-hexadecadienoyl, 18:3(9Z,12Z,15Z)/16:2(7Z,10Z)) [chloroplast] + 0.000739223 Digalactosyldiacylglycerol (1-(9Z,12Z,15Z)-octadecatrienoyl,2-(4Z,7Z,10Z)-hexadecatrienoyl, 18:3(9Z,12Z,15Z)/16:3(4Z,7Z,10Z)) [chloroplast] + 0.000739223 Digalactosyldiacylglycerol (1-(9Z,12Z,15Z)-octadecatrienoyl,2-(7Z,10Z,13Z)-hexadecatrienoyl, 18:3(9Z,12Z,15Z)/16:3(7Z,10Z,13Z)) [chloroplast] + 0.000269407 Digalactosyldiacylglycerol (1-(9Z,12Z,15Z)-octadecatrienoyl,2-(4Z,7Z,10Z,13Z)-hexadecatetraenoyl, 18:3(9Z,12Z,15Z)/16:4(4Z,7Z,10Z,13Z)) [chloroplast] + 0.00217662 dGTP [cytosol] + 7.6956e-05 diacylglyceryl-N,N,N-trimethylhomoserine (16:0/18:1(11Z)) [cytosol] + 7.6956e-05 diacylglyceryl-N,N,N-trimethylhomoserine (16:0/18:1(9Z)) [cytosol] + 0.00111119 diacylglyceryl-N,N,N-trimethylhomoserine (16:0/18:2(9Z,12Z)) [cytosol] + 0.00389987 diacylglyceryl-N,N,N-trimethylhomoserine (16:0/18:3(5Z,9Z,12Z)) [cytosol] + 0.00209495 diacylglyceryl-N,N,N-trimethylhomoserine (16:0/18:4(5Z,9Z,12Z,15Z)) [cytosol] + 7.43346e-05 diacylglyceryl-N,N,N-trimethylhomoserine (18:1(11Z)/18:1(11Z)) [cytosol] + 7.43346e-05 diacylglyceryl-N,N,N-trimethylhomoserine (18:1(11Z)/18:1(9Z)) [cytosol] + 0.000201233 diacylglyceryl-N,N,N-trimethylhomoserine (18:1(11Z)/18:2(9Z,12Z)) [cytosol] + 0.000403535 diacylglyceryl-N,N,N-trimethylhomoserine (18:1(11Z)/18:3(5Z,9Z,12Z)) [cytosol] + 0.000269737 diacylglyceryl-N,N,N-trimethylhomoserine (18:1(11Z)/18:4(5Z,9Z,12Z,15Z)) [cytosol] + 7.43346e-05 diacylglyceryl-N,N,N-trimethylhomoserine (18:1(9Z)/18:1(11Z)) [cytosol] + 7.43346e-05 diacylglyceryl-N,N,N-trimethylhomoserine (18:1(9Z)/18:1(9Z)) [cytosol] + 0.000201233 diacylglyceryl-N,N,N-trimethylhomoserine (18:1(9Z)/18:2(9Z,12Z)) [cytosol] + 0.000403535 diacylglyceryl-N,N,N-trimethylhomoserine (18:1(9Z)/18:3(5Z,9Z,12Z)) [cytosol] + 0.000269737 diacylglyceryl-N,N,N-trimethylhomoserine (18:1(9Z)/18:4(5Z,9Z,12Z,15Z)) [cytosol] + 7.45306e-05 diacylglyceryl-N,N,N-trimethylhomoserine (18:2(9Z,12Z)/18:1(11Z)) [cytosol] + 7.45306e-05 diacylglyceryl-N,N,N-trimethylhomoserine (18:2(9Z,12Z)/18:1(9Z)) [cytosol] + 0.00040353 diacylglyceryl-N,N,N-trimethylhomoserine (18:2(9Z,12Z)/18:2(9Z,12Z)) [cytosol] + 0.00161842 diacylglyceryl-N,N,N-trimethylhomoserine (18:2(9Z,12Z)/18:3(5Z,9Z,12Z)) [cytosol] + 7.5126e-05 diacylglyceryl-N,N,N-trimethylhomoserine (18:2(9Z,12Z)/18:4(5Z,9Z,12Z,15Z)) [cytosol] + 0.000336279 diacylglyceryl-N,N,N-trimethylhomoserine (18:3(9Z,12Z,15Z)/18:1(11Z)) [cytosol] + 0.000336279 diacylglyceryl-N,N,N-trimethylhomoserine (18:3(9Z,12Z,15Z)/18:1(9Z)) [cytosol] + 0.00108183 diacylglyceryl-N,N,N-trimethylhomoserine (18:3(9Z,12Z,15Z)/18:3(5Z,9Z,12Z)) [cytosol] + 0.000406767 diacylglyceryl-N,N,N-trimethylhomoserine (18:3(9Z,12Z,15Z)/18:4(5Z,9Z,12Z,15Z)) [cytosol] + 0.00122093 dTTP [cytosol] + 0.000223 FAD [cytosol] + 0.348498 D-Galactose [cytosol] + 0.256745 L-Glutaminyl-tRNA(Gln) [cytosol] + 0.256745 L-Glutamyl-tRNA(Glu) [cytosol] + 0.0120835 Glycerol [cytosol] + 0.325721 Glycyl-tRNA(Gly) [cytosol] + 5.9e-05 Reduced glutathione [cytosol] + 0.0563447 GTP [cytosol] + 92.4 H2O [cytosol] + 0.00383201 L-Histidyl-tRNA(His) [cytosol] + 0.103464 L-Isoleucyl-tRNA(Ile) [cytosol] + 0.260577 L-Leucyl-tRNA(Leu) [cytosol] + 0.000655436 Loroxanthin [thylakoid Lumen] + 0.00126045 Lutein [thylakoid Lumen] + 0.0574802 L-Lysine-tRNA (Lys) [cytosol] + 0.164181 D-Mannose [cytosol] + 0.00766402 L-Methionyl-tRNA (Met) [cytosol] + 0.000200493 Monogalactosyldiacylglycerol (1-(9Z,12Z)-octadecadienoyl,2-hexadecanoyl, 18:2(9Z,12Z)/16:0) [chloroplast] + 0.00020103 Monogalactosyldiacylglycerol (1-(9Z,12Z)-octadecadienoyl,2-(7Z)-hexadecenoyl, 18:2(9Z,12Z)/16:1(7Z)) [chloroplast] + 0.00020103 Monogalactosyldiacylglycerol (1-(9Z,12Z)-octadecadienoyl,2-(9Z)-hexadecenoyl, 18:2(9Z,12Z)/16:1(9Z)) [chloroplast] + 0.000403142 Monogalactosyldiacylglycerol (1-(9Z,12Z)-octadecadienoyl,2-(7Z,10Z)-hexadecadienoyl, 18:2(9Z,12Z)/16:2(7Z,10Z)) [chloroplast] + 0.000404224 Monogalactosyldiacylglycerol (1-(9Z,12Z)-octadecadienoyl,2-(4Z,7Z,10Z)-hexadecatrienoyl, 18:2(9Z,12Z)/16:3(4Z,7Z,10Z)) [chloroplast] + 0.000404224 Monogalactosyldiacylglycerol (1-(9Z,12Z)-octadecadienoyl,2-(7Z,10Z,13Z)-hexadecatrienoyl, 18:2(9Z,12Z)/16:3(7Z,10Z,13Z)) [chloroplast] + 0.00324254 Monogalactosyldiacylglycerol (1-(9Z,12Z)-octadecadienoyl,2-(4Z,7Z,10Z,13Z)-hexadecatetraenoyl, 18:2(9Z,12Z)/16:4(4Z,7Z,10Z,13Z)) [chloroplast] + 0.00020103 Monogalactosyldiacylglycerol (1-(9Z,12Z,15Z)-octadecatrienoyl,2-hexadecanoyl, 18:3(9Z,12Z,15Z)/16:0) [chloroplast] + 0.00040423 Monogalactosyldiacylglycerol (1-(9Z,12Z,15Z)-octadecatrienoyl,2-(7Z,10Z)-hexadecadienoyl, 18:3(9Z,12Z,15Z)/16:2(7Z,10Z)) [chloroplast] + 0.00324254 Monogalactosyldiacylglycerol (1-(9Z,12Z,15Z)-octadecatrienoyl,2-(4Z,7Z,10Z)-hexadecatrienoyl, 18:3(9Z,12Z,15Z)/16:3(4Z,7Z,10Z)) [chloroplast] + 0.00324254 Monogalactosyldiacylglycerol (1-(9Z,12Z,15Z)-octadecatrienoyl,2-(7Z,10Z,13Z)-hexadecatrienoyl, 18:3(9Z,12Z,15Z)/16:3(7Z,10Z,13Z)) [chloroplast] + 0.0284491 Monogalactosyldiacylglycerol (1-(9Z,12Z,15Z)-octadecatrienoyl,2-(4Z,7Z,10Z,13Z)-hexadecatetraenoyl, 18:3(9Z,12Z,15Z)/16:4(4Z,7Z,10Z,13Z)) [chloroplast] + 0.001787 NAD+ [cytosol] + 4.5e-05 NADH [cytosol] + 0.000112 NADP+ [cytosol] + 0.000335 NADPH [cytosol] + 0.0005546 Neoxanthin [thylakoid Lumen] + 0.00191944 1-Phosphatidyl-D-myo-inositol (1-(11Z)-octadecenoyl,2-hexadecanoyl, 18:1(11Z)/16:0) [cytosol] + 0.000258387 1-Phosphatidyl-D-myo-inositol (1-(9Z)-octadecenoyl,2-hexadecanoyl, 18:1(9Z)/16:0) [cytosol] + 0.00234571 phosphatidylethanolamine (18:0/18:3(5Z,9Z,12Z)) [cytosol] + 0.000653357 phosphatidylethanolamine (18:0/18:4(5Z,9Z,12Z,15Z)) [cytosol] + 0.00310733 phosphatidylethanolamine (18:1(11Z)/18:3(5Z,9Z,12Z)) [cytosol] + 0.000127175 phosphatidylethanolamine (18:1(11Z)/18:4(5Z,9Z,12Z,15Z)) [cytosol] + 9.41615e-05 phosphatidylethanolamine (18:1(9Z)/18:3(5Z,9Z,12Z)) [cytosol] + 3.85379e-06 phosphatidylethanolamine (18:1(9Z)/18:4(5Z,9Z,12Z,15Z)) [cytosol] + 0.000196544 phosphatidylethanolamine (18:2(9Z,12Z)/18:3(5Z,9Z,12Z)) [cytosol] + 0.000611114 Phosphatidylglycerol (1-(11Z)-octadecenoyl,2-hexadecanoyl, 18:1(11Z)/16:0) [chloroplast] + 0.000449362 Phosphatidylglycerol (1-(11Z)-octadecenoyl,2-(3E)-hexadecenoyl, 18:1(11Z)/16:1(3E)) [chloroplast] + 0.000611114 Phosphatidylglycerol (1-(9Z)-octadecenoyl,2-hexadecanoyl, 18:1(9Z)/16:0) [chloroplast] + 0.000449362 Phosphatidylglycerol (1-(9Z)-octadecenoyl,2-(3E)-hexadecenoyl, 18:1(9Z)/16:1(3E)) [chloroplast] + 0.00073531 Phosphatidylglycerol (1-(9Z,12Z)-octadecadienoyl,2-hexadecanoyl, 18:2(9Z,12Z)/16:0) [chloroplast] + 0.00335883 Phosphatidylglycerol (1-(9Z,12Z)-octadecadienoyl,2-(3E)-hexadecenoyl, 18:2(9Z,12Z)/16:1(3E)) [chloroplast] + 0.000737304 Phosphatidylglycerol (1-(9Z,12Z,15Z)-octadecatrienoyl,2-hexadecanoyl, 18:3(9Z,12Z,15Z)/16:0) [chloroplast] + 0.00123218 Phosphatidylglycerol (1-(9Z,12Z,15Z)-octadecatrienoyl,2-(3E)-hexadecenoyl, 18:3(9Z,12Z,15Z)/16:1(3E)) [chloroplast] + 0.107296 L-Phenylalanyl-tRNA(Phe) [cytosol] + 0.030046 Propionate (n-C3:0) [cytosol] + 0.149448 L-Prolyl-tRNA(Pro) [cytosol] + 1.03784e-06 Rhodopsin [eyespot] + 0.0651442 L-Seryl-tRNA(Ser) [cytosol] + 0.00244536 Sulfoquinovosyldiacylglycerol (dihexadecanoyl, n-C16:0) [chloroplast] + 0.000483215 Sulfoquinovosyldiacylglycerol (1-(11Z)-octadecenoyl,2-hexadecanoyl, 18:1(11Z)/16:0) [chloroplast] + 0.000483215 Sulfoquinovosyldiacylglycerol (1-(9Z)-octadecenoyl,2-hexadecanoyl, 18:1(9Z)/16:0) [chloroplast] + 0.000726603 Sulfoquinovosyldiacylglycerol (1-(9Z,12Z)-octadecadienoyl,2-hexadecanoyl, 18:2(9Z,12Z)/16:0) [chloroplast] + 0.000776961 Sulfoquinovosyldiacylglycerol (1-(9Z,12Z,15Z)-octadecatrienoyl,2-hexadecanoyl, 18:3(9Z,12Z,15Z)/16:0) [chloroplast] + 0.00320396 starch n=300 repeat units (80 repeat units amylose, 220 repeat units amylopectin, corresponds to maize starch) [chloroplast] + 0.00132863 Triacylglycerol (16:0/18:1(11Z)/16:0) [cytosol] + 0.00128536 Triacylglycerol (16:0/18:1(11Z)/18:0) [cytosol] + 0.00128838 Triacylglycerol (16:0/18:1(11Z)/18:1(11Z)) [cytosol] + 0.00128838 Triacylglycerol (16:0/18:1(11Z)/18:1(9Z)) [cytosol] + 0.00129445 Triacylglycerol (16:0/18:1(11Z)/18:3(5Z,9Z,12Z)) [cytosol] + 0.0012975 Triacylglycerol (16:0/18:1(11Z)/18:4(5Z,9Z,12Z,15Z)) [cytosol] + 0.00132863 Triacylglycerol (16:0/18:1(9Z)/16:0) [cytosol] + 0.00128536 Triacylglycerol (16:0/18:1(9Z)/18:0) [cytosol] + 0.00128838 Triacylglycerol (16:0/18:1(9Z)/18:1(11Z)) [cytosol] + 0.00128838 Triacylglycerol (16:0/18:1(9Z)/18:1(9Z)) [cytosol] + 0.00129445 Triacylglycerol (16:0/18:1(9Z)/18:3(5Z,9Z,12Z)) [cytosol] + 0.0012975 Triacylglycerol (16:0/18:1(9Z)/18:4(5Z,9Z,12Z,15Z)) [cytosol] + 0.00128536 Triacylglycerol (18:0/18:1(9Z)/16:0) [cytosol] + 0.00124483 Triacylglycerol (18:0/18:1(9Z)/18:0) [cytosol] + 0.00124766 Triacylglycerol (18:0/18:1(9Z)/18:1(11Z)) [cytosol] + 0.00124766 Triacylglycerol (18:0/18:1(9Z)/18:1(9Z)) [cytosol] + 0.00125335 Triacylglycerol (18:0/18:1(9Z)/18:3(5Z,9Z,12Z)) [cytosol] + 0.00125621 Triacylglycerol (18:0/18:1(9Z)/18:4(5Z,9Z,12Z,15Z)) [cytosol] + 0.00128838 Triacylglycerol (18:1(11Z)/18:1(11Z)/16:0) [cytosol] + 0.00124766 Triacylglycerol (18:1(11Z)/18:1(11Z)/18:0) [cytosol] + 0.00125051 Triacylglycerol (18:1(11Z)/18:1(11Z)/18:1(11Z)) [cytosol] + 0.00125051 Triacylglycerol (18:1(11Z)/18:1(11Z)/18:1(9Z)) [cytosol] + 0.00125622 Triacylglycerol (18:1(11Z)/18:1(11Z)/18:3(5Z,9Z,12Z)) [cytosol] + 0.0012591 Triacylglycerol (18:1(11Z)/18:1(11Z)/18:4(5Z,9Z,12Z,15Z)) [cytosol] + 0.00128838 Triacylglycerol (18:1(11Z)/18:1(9Z)/16:0) [cytosol] + 0.00124766 Triacylglycerol (18:1(11Z)/18:1(9Z)/18:0) [cytosol] + 0.00125051 Triacylglycerol (18:1(11Z)/18:1(9Z)/18:1(11Z)) [cytosol] + 0.00125051 Triacylglycerol (18:1(11Z)/18:1(9Z)/18:1(9Z)) [cytosol] + 0.00125622 Triacylglycerol (18:1(11Z)/18:1(9Z)/18:3(5Z,9Z,12Z)) [cytosol] + 0.0012591 Triacylglycerol (18:1(11Z)/18:1(9Z)/18:4(5Z,9Z,12Z,15Z)) [cytosol] + 0.00128838 Triacylglycerol (18:1(9Z)/18:1(11Z)/16:0) [cytosol] + 0.00124766 Triacylglycerol (18:1(9Z)/18:1(11Z)/18:0) [cytosol] + 0.00125051 Triacylglycerol (18:1(9Z)/18:1(11Z)/18:1(11Z)) [cytosol] + 0.00125051 Triacylglycerol (18:1(9Z)/18:1(11Z)/18:1(9Z)) [cytosol] + 0.00125622 Triacylglycerol (18:1(9Z)/18:1(11Z)/18:3(5Z,9Z,12Z)) [cytosol] + 0.0012591 Triacylglycerol (18:1(9Z)/18:1(11Z)/18:4(5Z,9Z,12Z,15Z)) [cytosol] + 0.00128838 Triacylglycerol (18:1(9Z)/18:1(9Z)/16:0) [cytosol] + 0.00124766 Triacylglycerol (18:1(9Z)/18:1(9Z)/18:0) [cytosol] + 0.00125051 Triacylglycerol (18:1(9Z)/18:1(9Z)/18:1(11Z)) [cytosol] + 0.00125051 Triacylglycerol (18:1(9Z)/18:1(9Z)/18:1(9Z)) [cytosol] + 0.00125622 Triacylglycerol (18:1(9Z)/18:1(9Z)/18:3(5Z,9Z,12Z)) [cytosol] + 0.0012591 Triacylglycerol (18:1(9Z)/18:1(9Z)/18:4(5Z,9Z,12Z,15Z)) [cytosol] + 0.000223 Thiamine monophosphate [cytosol] + 0.260577 L-Threonyl-tRNA(Thr) [cytosol] + 0.00383201 L-Tryptophanyl-tRNA(Trp) [cytosol] + 0.00383201 L-Tyrosyl-tRNA(Tyr) [cytosol] + 0.0316053 UTP [cytosol] + 0.187769 L-Valyl-tRNA(Val) [cytosol] + 0.000352927 Violaxanthin [thylakoid Lumen] + 0.000302509 Zeaxanthin [thylakoid Lumen] => 92.4 ADP [cytosol] + 92.4 H+ [cytosol] + 92.4 Phosphate [cytosol] + 0.866035 tRNA(Ala) [cytosol] + 0.47517 tRNA(Arg) [cytosol] + 0.214593 tRNA(Asn) [cytosol] + 0.214593 tRNA(Asp) [cytosol] + 0.00766402 tRNA(Cys) [cytosol] + 0.256745 tRNA(Gln) [cytosol] + 0.256745 tRNA(Glu) [cytosol] + 0.325721 tRNA(Gly) [cytosol] + 0.00383201 tRNA(His) [cytosol] + 0.103464 tRNA(Ile) [cytosol] + 0.260577 tRNA(Leu) [cytosol] + 0.0574802 tRNA(Lys) [cytosol] + 0.00766402 tRNA(Met) [cytosol] + 0.107296 tRNA(Phe) [cytosol] + 0.149448 tRNA(Pro) [cytosol] + 0.0651442 tRNA(Ser) [cytosol] + 0.260577 tRNA(Thr) [cytosol] + 0.00383201 tRNA(Trp) [cytosol] + 0.00383201 tRNA(Tyr) [cytosol] + 0.187769 tRNA(Val) [cytosol]
Subsystem: Biomass